Urea cycle in Hafnia alvei ATCC 51873
Subsystem of AGORA2 Hafnia alvei ATCC 51873, a genome-scale metabolic model of Hafnia alvei ATCC 51873, version 2.01. It holds 6 reactions and 9 genes.
Reactions are grouped by the subsystem they have in other AGORA2 strains.

- Acetyl-CoA + L-glutamate → N-acetyl-L-glutamate(2-) + CoA + H+ in the cytoplasm. N-acetylglutamate synthase (EC 2.3.1.1), encoded by 1002364.3.3013_1.peg.
- N(2)-acetyl-L-ornithine + H2O ⇌ Acetate + Ornithine in the cytoplasm. Acetylornithine deacetylase, reversible (EC 3.5.1.14, 3.5.1.16), encoded by 1002364.3.1157_8.peg or 1002364.3.142_14.peg or 1002364.3.3795_14.peg.
- Carbamoyl phosphate + Ornithine ⇌ L-citrulline + H+ + phosphate in the cytoplasm. ornithine carbamoyltransferase (EC 2.1.3.3), encoded by 1002364.3.4377_21.peg.
- H+ + Ornithine → CO2 + Putrescine in the cytoplasm. Ornithine Decarboxylase (EC 4.1.1.17), encoded by g.23113.CDS.2424 or g.23113.CDS.2794 or g.23113.CDS.4158.
- 2-acetamido-5-oxopentanoate + NADP+ + phosphate ⇌ N-acetyl-L-gamma-glutamyl phosphate(3-) + H+ + NADPH in the cytoplasm. N-acetyl-g-glutamyl-phosphate reductase (EC 1.2.1.38), encoded by 1002364.3.2940_5.peg.
- L-Glutamate 5-semialdehyde → 1-Pyrroline-5-carboxylate + H2O + H+ in the cytoplasm. L-Glutamate 5-Semialdehyde Dehydratase (Spontaneous), no gene assigned.